Achromobacter xylosoxidans GCA_013282235.1 (cristalzucsd/Achromobacter_xylosoxidans): Glycerophospholipid metabolism (part 1 of 2)
Organism: Achromobacter xylosoxidans
159 reactions and 32 genes.
The model file names no subsystems; reactions are grouped by the subsystem or pathway that their identifiers have in BiGG, VMH, KEGG or MetaCyc, so a group may be only a fragment of its pathway.

reaction | equation | compartment | EC | gene rule | PMID
GPDDA1: Glycerophosphodiester phosphodiesterase (Glycerophosphocholine) | Sn-Glycero-3-phosphocholine + H2O => H+ + Glycerol 3-phosphate + Choline | cytoplasm | 3.1.4.46, 3.1.4.2 | G_QKI72926__46__1 | -
PGSA180: Phosphatidylglycerol synthase (n-C18:0) | Glycerol 3-phosphate + CDP-1,2-dioctadecanoylglycerol => H+ + CMP + Phosphatidylglycerophosphate (dioctadecanoyl, n-C18:0) | cytoplasm | 2.7.8.5 | G_QKI69257__46__1 | -
PGPP180: Phosphatidylglycerol phosphate phosphatase (n-C18:0) | H2O + Phosphatidylglycerophosphate (dioctadecanoyl, n-C18:0) => Phosphate + Phosphatidylglycerol (dioctadecanoyl, n-C18:0) | cytoplasm | 3.1.3.27 | G_QKI69846__46__1 | -
G3PAT141: Glycerol-3-phosphate acyltransferase (C14:1) | Glycerol 3-phosphate + Cis-tetradec-7-enoyl-[acyl-carrier protein] (n-C14:1) => 1-tetradec-7-enoyl-sn-glycerol 3-phosphate + Acyl carrier protein | cytoplasm | 2.3.1.15 | G_QKI73764__46__1 | -
AGPAT141: 1-tetradec-7-enoyl-sn-glycerol 3-phosphate O-acyltransferase (n-C14:1) | Cis-tetradec-7-enoyl-[acyl-carrier protein] (n-C14:1) + 1-tetradec-7-enoyl-sn-glycerol 3-phosphate => 1,2-ditetradec-7-enoyl-sn-glycerol 3-phosphate + Acyl carrier protein | cytoplasm | 2.3.1.51 | G_QKI71147__46__1 or G_QKI71425__46__1 | -
DASYN141: CDP-diacylglycerol synthetase (n-C14:1) | H+ + 1,2-ditetradec-7-enoyl-sn-glycerol 3-phosphate + CTP => CDP-1,2-ditetradec-7-enoylglycerol + Diphosphate | cytoplasm | 2.7.7.41 | G_QKI72785__46__1 | -
PGSA141: Phosphatidylglycerol synthase (n-C14:1) | Glycerol 3-phosphate + CDP-1,2-ditetradec-7-enoylglycerol => Phosphatidylglycerophosphate (ditetradec-7-enoyl, n-C14:1) + H+ + CMP | cytoplasm | - | G_QKI70433__46__1 | -
PGPP141: Phosphatidylglycerol phosphate phosphatase (n-C14:1) | Phosphatidylglycerophosphate (ditetradec-7-enoyl, n-C14:1) + H2O => Phosphate + Phosphatidylglycerol (ditetradec-7-enoyl, n-C14:1) | cytoplasm | - | G_QKI69846__46__1 | -
PSSA141: Phosphatidylserine syntase (n-C14:1) | L-Serine + CDP-1,2-ditetradec-7-enoylglycerol => H+ + CMP + Phosphatidylserine (ditetradec-7-enoyl, n-C14:1) | cytoplasm | - | G_QKI71667__46__1 | -
PSD141: Phosphatidylserine decarboxylase (n-C14:1) | H+ + Phosphatidylserine (ditetradec-7-enoyl, n-C14:1) => Phosphatidylethanolamine (ditetradec-7-enoyl, n-C14:1) + CO2 | cytoplasm | - | G_QKI73042__46__1 | -
G3PAT181: Glycerol-3-phosphate acyltransferase (C18:1) | Glycerol 3-phosphate + Cis-octadec-11-enoyl-[acyl-carrier protein] (n-C18:1) => 1-octadec-11-enoyl-sn-glycerol 3-phosphate + Acyl carrier protein | cytoplasm | 2.3.1.15 | G_QKI73764__46__1 | -
AGPAT181: 1-octadec-7-enoyl-sn-glycerol 3-phosphate O-acyltransferase (n-C18:1) | 1-octadec-11-enoyl-sn-glycerol 3-phosphate + Cis-octadec-11-enoyl-[acyl-carrier protein] (n-C18:1) => 1,2-dioctadec-11-enoyl-sn-glycerol 3-phosphate + Acyl carrier protein | cytoplasm | 2.3.1.51 | G_QKI71147__46__1 or G_QKI71425__46__1 | -
DASYN181: CDP-diacylglycerol synthetase (n-C18:1) | H+ + 1,2-dioctadec-11-enoyl-sn-glycerol 3-phosphate + CTP => Diphosphate + CDP-1,2-dioctadec-11-enoylglycerol | cytoplasm | 2.7.7.41 | G_QKI72785__46__1 | -
PGSA181: Phosphatidylglycerol synthase (n-C18:1) | Glycerol 3-phosphate + CDP-1,2-dioctadec-11-enoylglycerol => H+ + CMP + Phosphatidylglycerophosphate (dioctadec-11-enoyl, n-C18:1) | cytoplasm | 2.7.8.5 | G_QKI69257__46__1 | -
PGPP181: Phosphatidylglycerol phosphate phosphatase (n-C18:1) | H2O + Phosphatidylglycerophosphate (dioctadec-11-enoyl, n-C18:1) => Phosphate + Phosphatidylglycerol (dioctadec-11-enoyl, n-C18:1) | cytoplasm | 3.1.3.27 | G_QKI69846__46__1 | -
CFAS180G: Cyclopropane fatty acid synthase (Phosphatidylglycerol, n-C18:0) | 2 S-Adenosyl-L-methionine + Phosphatidylglycerol (dioctadec-11-enoyl, n-C18:1) => 2 H+ + 2 S-Adenosyl-L-homocysteine + Cyclopropane phosphatidylglycerol (dioctadec-11,12-cyclo-anoyl, n-C18:0 cyclo) | cytoplasm | 2.1.1.79 | G_QKI68405__46__1 or G_QKI73581__46__1 or G_QKI69820__46__1 | -
PSSA181: Phosphatidylserine syntase (n-C18:1) | L-Serine + CDP-1,2-dioctadec-11-enoylglycerol => H+ + Phosphatidylserine (dioctadec-11-enoyl, n-C18:1) + CMP | cytoplasm | 2.7.8.8 | G_QKI71667__46__1 | -
PSD181: Phosphatidylserine decarboxylase (n-C18:1) | H+ + Phosphatidylserine (dioctadec-11-enoyl, n-C18:1) => Phosphatidylethanolamine (dioctadec-11-enoyl, n-C18:1) + CO2 | cytoplasm | 4.1.1.65 | G_QKI73042__46__1 | -
CFAS180E: Cyclopropane fatty acid synthase (Phosphatidylethanolamine, n-C18:0) | 2 S-Adenosyl-L-methionine + Phosphatidylethanolamine (dioctadec-11-enoyl, n-C18:1) => 2 H+ + 2 S-Adenosyl-L-homocysteine + Cyclopropane phosphatidylethanolamine (dioctadec-11,12-cyclo-anoyl, n-C18:0 cyclo) | cytoplasm | 2.1.1.79 | G_QKI68405__46__1 or G_QKI73581__46__1 or G_QKI69820__46__1 | -
G3PAT140: Glycerol-3-phosphate acyltransferase (C14:0) | Glycerol 3-phosphate + Myristoyl-ACP (n-C14:0ACP) => 1-tetradecanoyl-sn-glycerol 3-phosphate + Acyl carrier protein | cytoplasm | 2.3.1.15 | G_QKI71821__46__1 | -
AGPAT140: 1-tetradecanoyl-sn-glycerol 3-phosphate O-acyltransferase (n-C14:0) | 1-tetradecanoyl-sn-glycerol 3-phosphate + Myristoyl-ACP (n-C14:0ACP) => 1,2-ditetradecanoyl-sn-glycerol 3-phosphate + Acyl carrier protein | cytoplasm | 2.3.1.51 | G_QKI71147__46__1 or G_QKI71425__46__1 | -
DASYN140: CDP-diacylglycerol synthetase (n-C14:0) | H+ + CTP + 1,2-ditetradecanoyl-sn-glycerol 3-phosphate => CDP-1,2-ditetradecanoylglycerol + Diphosphate | cytoplasm | 2.7.7.41 | G_QKI72785__46__1 | -
PGSA140: Phosphatidylglycerol synthase (n-C14:0) | Glycerol 3-phosphate + CDP-1,2-ditetradecanoylglycerol => H+ + Phosphatidylglycerophosphate (ditetradecanoyl, n-C14:0) + CMP | cytoplasm | - | G_QKI69257__46__1 | -
PGPP140: Phosphatidylglycerol phosphate phosphatase (n-C14:0) | Phosphatidylglycerophosphate (ditetradecanoyl, n-C14:0) + H2O => Phosphate + Phosphatidylglycerol (ditetradecanoyl, n-C14:0) | cytoplasm | - | G_QKI69846__46__1 | -
G3PAT160: Glycerol-3-phosphate acyltransferase (C16:0) | Glycerol 3-phosphate + Palmitoyl-ACP (n-C16:0ACP) => 1-hexadecanoyl-sn-glycerol 3-phosphate + Acyl carrier protein | cytoplasm | 2.3.1.15 | G_QKI73764__46__1 | -
AGPAT160: 1-hexadecanoyl-sn-glycerol 3-phosphate O-acyltransferase (n-C16:0) | 1-hexadecanoyl-sn-glycerol 3-phosphate + Palmitoyl-ACP (n-C16:0ACP) => 1,2-dihexadecanoyl-sn-glycerol 3-phosphate + Acyl carrier protein | cytoplasm | 2.3.1.51 | G_QKI71147__46__1 or G_QKI71425__46__1 | -
DASYN160: CDP-diacylglycerol synthetase (n-C16:0) | 1,2-dihexadecanoyl-sn-glycerol 3-phosphate + H+ + CTP => Diphosphate + CDP-1,2-dihexadecanoylglycerol | cytoplasm | 2.7.7.41 | G_QKI72785__46__1 | -
PGSA160: Phosphatidylglycerol synthase (n-C16:0) | Glycerol 3-phosphate + CDP-1,2-dihexadecanoylglycerol => H+ + Phosphatidylglycerophosphate (dihexadecanoyl, n-C16:0) + CMP | cytoplasm | 2.7.8.5 | G_QKI69257__46__1 | -
PGPP160: Phosphatidylglycerol phosphate phosphatase (n-C16:0) | Phosphatidylglycerophosphate (dihexadecanoyl, n-C16:0) + H2O => Phosphate + Phosphatidylglycerol (dihexadecanoyl, n-C16:0) | cytoplasm | 3.1.3.27 | G_QKI69846__46__1 | -
PSSA160: Phosphatidylserine syntase (n-C16:0) | L-Serine + CDP-1,2-dihexadecanoylglycerol => H+ + Phosphatidylserine (dihexadecanoyl, n-C16:0) + CMP | cytoplasm | 2.7.8.8 | G_QKI71667__46__1 | -
PSD160: Phosphatidylserine decarboxylase (n-C16:0) | H+ + Phosphatidylserine (dihexadecanoyl, n-C16:0) => Phosphatidylethanolamine (dihexadecanoyl, n-C16:0) + CO2 | cytoplasm | 4.1.1.65 | G_QKI73042__46__1 | -
G3PAT161: Glycerol-3-phosphate acyltransferase (C16:1) | Glycerol 3-phosphate + Cis-hexadec-9-enoyl-[acyl-carrier protein] (n-C16:1) => 1-hexadec-9-enoyl-sn-glycerol 3-phosphate + Acyl carrier protein | cytoplasm | 2.3.1.15 | G_QKI73764__46__1 | -
AGPAT161: 1-hexadec-7-enoyl-sn-glycerol 3-phosphate O-acyltransferase (n-C16:1) | Cis-hexadec-9-enoyl-[acyl-carrier protein] (n-C16:1) + 1-hexadec-9-enoyl-sn-glycerol 3-phosphate => 1,2-dihexadec-9-enoyl-sn-glycerol 3-phosphate + Acyl carrier protein | cytoplasm | 2.3.1.51 | G_QKI71147__46__1 or G_QKI71425__46__1 | -
DASYN161: CDP-diacylglycerol synthetase (n-C16:1) | H+ + CTP + 1,2-dihexadec-9-enoyl-sn-glycerol 3-phosphate => CDP-1,2-dihexadec-9-enoylglycerol + Diphosphate | cytoplasm | 2.7.7.41 | G_QKI72785__46__1 | -
PSSA161: Phosphatidylserine syntase (n-C16:1) | CDP-1,2-dihexadec-9-enoylglycerol + L-Serine => H+ + Phosphatidylserine (dihexadec-9-enoyl, n-C16:1) + CMP | cytoplasm | 2.7.8.8 | G_QKI71667__46__1 | -
PSD161: Phosphatidylserine decarboxylase (n-C16:1) | H+ + Phosphatidylserine (dihexadec-9-enoyl, n-C16:1) => Phosphatidylethanolamine (dihexadec-9enoyl, n-C16:1) + CO2 | cytoplasm | 4.1.1.65 | G_QKI73042__46__1 | -
CFAS160E: Cyclopropane fatty acid synthase (Phosphatidylethanolamine, n-C16:0) | 2 S-Adenosyl-L-methionine + Phosphatidylethanolamine (dihexadec-9enoyl, n-C16:1) => 2 H+ + Cyclopropane phosphatidylethanolamine (dihexadec-9,10-cyclo-anoyl, n-C16:0 cyclo) + 2 S-Adenosyl-L-homocysteine | cytoplasm | 2.1.1.79 | G_QKI68405__46__1 or G_QKI73581__46__1 or G_QKI69820__46__1 | -
PGSA161: Phosphatidylglycerol synthase (n-C16:1) | CDP-1,2-dihexadec-9-enoylglycerol + Glycerol 3-phosphate => H+ + Phosphatidylglycerophosphate (dihexadec-9-enoyl, n-C16:1) + CMP | cytoplasm | 2.7.8.5 | G_QKI69257__46__1 | -
PGPP161: Phosphatidylglycerol phosphate phosphatase (n-C16:1) | Phosphatidylglycerophosphate (dihexadec-9-enoyl, n-C16:1) + H2O => Phosphatidylglycerol (dihexadec-9-enoyl, n-C16:1) + Phosphate | cytoplasm | 3.1.3.27 | G_QKI69846__46__1 | -
CFAS160G: Cyclopropane fatty acid synthase (Phosphatidylglycerol, n-C16:0) | Phosphatidylglycerol (dihexadec-9-enoyl, n-C16:1) + 2 S-Adenosyl-L-methionine => 2 H+ + 2 S-Adenosyl-L-homocysteine + Cyclopropane phosphatidylglycerol (dihexadec-9,10-cyclo-anoyl, n-C16:0 cyclo) | cytoplasm | 2.1.1.79 | G_QKI68405__46__1 or G_QKI73581__46__1 or G_QKI69820__46__1 | -
G3PAT120: Glycerol-3-phosphate acyltransferase (C12:0) | Glycerol 3-phosphate + Dodecanoyl-ACP (n-C12:0ACP) => 1-dodecanoyl-sn-glycerol 3-phosphate + Acyl carrier protein | cytoplasm | 2.3.1.15 | G_QKI73764__46__1 | -
AGPAT120: 1-tetradecanoyl-sn-glycerol 3-phosphate O-acyltransferase (n-C12:0) | Dodecanoyl-ACP (n-C12:0ACP) + 1-dodecanoyl-sn-glycerol 3-phosphate => 1,2-didodecanoyl-sn-glycerol 3-phosphate + Acyl carrier protein | cytoplasm | 2.3.1.51 | G_QKI71147__46__1 or G_QKI71425__46__1 | -
DASYN120: CDP-diacylglycerol synthetase (n-C12:0) | H+ + CTP + 1,2-didodecanoyl-sn-glycerol 3-phosphate => CDP-1,2-didodecanoylglycerol + Diphosphate | cytoplasm | 2.7.7.41 | G_QKI72785__46__1 | -
PGSA120: Phosphatidylglycerol synthase (n-C12:0) | CDP-1,2-didodecanoylglycerol + Glycerol 3-phosphate => H+ + CMP + Phosphatidylglycerophosphate (didodecanoyl, n-C12:0) | cytoplasm | 2.7.8.5 | G_QKI69257__46__1 | -
PGPP120: Phosphatidylglycerol phosphate phosphatase (n-C14:0) | H2O + Phosphatidylglycerophosphate (didodecanoyl, n-C12:0) => Phosphate + Phosphatidylglycerol (didodecanoyl, n-C12:0) | cytoplasm | 3.1.3.27 | G_QKI69846__46__1 | -
PSSA120: Phosphatidylserine syntase (n-C12:0) | CDP-1,2-didodecanoylglycerol + L-Serine => H+ + Phosphatidylserine (didodecanoyl, n-C12:0) + CMP | cytoplasm | 2.7.8.8 | G_QKI71667__46__1 | -
PSD120: Phosphatidylserine decarboxylase (n-C12:0) | H+ + Phosphatidylserine (didodecanoyl, n-C12:0) => Phosphatidylethanolamine (didodecanoyl, n-C12:0) + CO2 | cytoplasm | 4.1.1.65 | G_QKI73042__46__1 | -
APG3PAT120: Acyl-phosphate:glycerol-3-phosphate acyltransferase (C12:0) | Glycerol 3-phosphate + Dodecanoly-phosphate (n-C12:0) => H+ + Phosphate + 1-dodecanoyl-sn-glycerol 3-phosphate | cytoplasm | - | G_QKI72912__46__1 | -
APG3PAT180: Acyl-phosphate:glycerol-3-phosphate acyltransferase (C18:0) | Glycerol 3-phosphate + Octadecanoyl-phosphate (n-C18:0) => H+ + Phosphate + 1-octadecanoyl-sn-glycerol 3-phosphate | cytoplasm | - | G_QKI72912__46__1 | -
AGPAT180: 1-octadecanoyl-sn-glycerol 3-phosphate O-acyltransferase (n-C18:0) | Octadecanoyl-ACP (n-C18:0ACP) + 1-octadecanoyl-sn-glycerol 3-phosphate => 1,2-dioctadecanoyl-sn-glycerol 3-phosphate + Acyl carrier protein | cytoplasm | 2.3.1.51 | G_QKI71147__46__1 or G_QKI71425__46__1 | -
DASYN180: CDP-diacylglycerol synthetase (n-C18:0) | H+ + CTP + 1,2-dioctadecanoyl-sn-glycerol 3-phosphate => CDP-1,2-dioctadecanoylglycerol + Diphosphate | cytoplasm | 2.7.7.41 | G_QKI72785__46__1 | -
PSSA180: Phosphatidylserine syntase (n-C18:0) | L-Serine + CDP-1,2-dioctadecanoylglycerol => H+ + Phosphatidylserine (dioctadecanoyl, n-C18:0) + CMP | cytoplasm | 2.7.8.8 | G_QKI71667__46__1 | -
PSD180: Phosphatidylserine decarboxylase (n-C18:0) | H+ + Phosphatidylserine (dioctadecanoyl, n-C18:0) => Phosphatidylethanolamine (dioctadecanoyl, n-C18:0) + CO2 | cytoplasm | 4.1.1.65 | G_QKI73042__46__1 | -
APG3PAT161: Acyl-phosphate:glycerol-3-phosphate acyltransferase (C16:1) | Glycerol 3-phosphate + Hexadecanoyl-phosphate (n-C16:1) => H+ + Phosphate + 1-hexadec-9-enoyl-sn-glycerol 3-phosphate | cytoplasm | - | G_QKI72912__46__1 | -
APG3PAT160: Acyl-phosphate:glycerol-3-phosphate acyltransferase (C16:0) | Glycerol 3-phosphate + Hexadecanoyl-phosphate (n-C16:0) => H+ + 1-hexadecanoyl-sn-glycerol 3-phosphate + Phosphate | cytoplasm | - | G_QKI72912__46__1 | -
APG3PAT181: Acyl-phosphate:glycerol-3-phosphate acyltransferase (C18:1) | Glycerol 3-phosphate + Octadecanoyl-phosphate (n-C18:1) => 1-octadec-11-enoyl-sn-glycerol 3-phosphate + H+ + Phosphate | cytoplasm | - | G_QKI72912__46__1 | -
APG3PAT141: Acyl-phosphate:glycerol-3-phosphate acyltransferase (C14:1) | Glycerol 3-phosphate + Tetradecanoyl-phosphate (n-C14:1) => H+ + Phosphate + 1-tetradec-7-enoyl-sn-glycerol 3-phosphate | cytoplasm | - | G_QKI72912__46__1 | -
APG3PAT140: Acyl-phosphate:glycerol-3-phosphate acyltransferase (C14:0) | Glycerol 3-phosphate + Tetradecanoyl-phosphate (n-C14:0) => H+ + Phosphate + 1-tetradecanoyl-sn-glycerol 3-phosphate | cytoplasm | - | G_QKI72912__46__1 | -
G3PAT180: Glycerol-3-phosphate acyltransferase (C18:0) | Glycerol 3-phosphate + Octadecanoyl-ACP (n-C18:0ACP) => 1-octadecanoyl-sn-glycerol 3-phosphate + Acyl carrier protein | cytoplasm | 2.3.1.15 | G_QKI72912__46__1 | -
GPDDA5: Glycerophosphodiester phosphodiesterase (Glycerophosphoinositol) | H2O + Sn-Glycero-3-phospho-1-inositol => H+ + Glycerol 3-phosphate + Myo-Inositol | cytoplasm | 3.1.4.44 | G_QKI72926__46__1 | -
GPDDA1pp: Glycerophosphodiester phosphodiesterase (Glycerophosphocholine) | H2O + Sn-Glycero-3-phosphocholine => H+ + Choline + Glycerol 3-phosphate | periplasm | 3.1.4.46, 3.1.4.2 | G_QKI72926__46__1 | -
GPDDA3pp: Glycerophosphodiester phosphodiesterase (Glycerophosphoserine) | H2O + Glycerophosphoserine => H+ + L-Serine + Glycerol 3-phosphate | periplasm | 3.1.4.46 | G_QKI72926__46__1 | -
GPDDA4: Glycerophosphodiester phosphodiesterase (Glycerophosphoglycerol) | Glycerophosphoglycerol + H2O => H+ + Glycerol 3-phosphate + Glycerol | cytoplasm | 3.1.4.46 | G_QKI72926__46__1 | -
LPLIPAL2E180: Lysophospholipase L2 (2-acylglycerophosphoethanolamine, n-C18:0) | H2O + 2-Acyl-sn-glycero-3-phosphoethanolamine (n-C18:0) => H+ + Octadecanoate (n-C18:0) + Sn-Glycero-3-phosphoethanolamine | cytoplasm | 3.1.1.5 | G_QKI71006__46__1 | -
GPDDA2: Glycerophosphodiester phosphodiesterase (Glycerophosphoethanolamine) | Sn-Glycero-3-phosphoethanolamine + H2O => H+ + Glycerol 3-phosphate + Ethanolamine | cytoplasm | 3.1.4.46, 3.1.4.2 | G_QKI72926__46__1 | -
2AGPGAT180: 2-acyl-glycerophospho-glycerol acyltransferase (n-C18:0) | Octadecanoate (n-C18:0) + 2-Acyl-sn-glycero-3-phosphoglycerol (n-C18:0) + ATP => Diphosphate + Phosphatidylglycerol (dioctadecanoyl, n-C18:0) + AMP | cytoplasm | - | G_QKI71128__46__1 | -
2AGPEAT180: 2-acyl-glycerophospho-ethanolamine acyltransferase (n-C18:0) | Octadecanoate (n-C18:0) + ATP + 2-Acyl-sn-glycero-3-phosphoethanolamine (n-C18:0) => Diphosphate + Phosphatidylethanolamine (dioctadecanoyl, n-C18:0) + AMP | cytoplasm | 2.3.1.40 | G_QKI71375__46__1 or G_QKI69006__46__1 or G_QKI69284__46__1 or G_QKI68214__46__1 or G_QKI69442__46__1 or G_QKI71128__46__1 | -
PGPP140pp: Phosphatidylglycerol phosphate phosphatase (periplasm, n-C14:0) | H2O + Phosphatidylglycerophosphate (ditetradecanoyl, n-C14:0) => Phosphatidylglycerol (ditetradecanoyl, n-C14:0) + Phosphate | periplasm | - | G_QKI69846__46__1 | -
CLPNS140pp: Cardiolipin synthase (periplasmic, n-C14:0) | 2 Phosphatidylglycerol (ditetradecanoyl, n-C14:0) <=> Cardiolipin (tetratetradecanoyl, n-C14:0) + Glycerol | periplasm | - | G_QKI68887__46__1 or G_QKI70431__46__1 or G_QKI69180__46__1 | -
CLPNS181pp: Cardiolipin synthase (periplasmic, n-C18:1) | 2 Phosphatidylglycerol (dioctadec-11-enoyl, n-C18:1) <=> Glycerol + Cardiolipin (tetraoctadec-11-enoyl, n-C18:1) | periplasm | - | G_QKI68887__46__1 or G_QKI69180__46__1 | -
CLPNS141pp: Cardiolipin synthase (periplasmic, n-C14:1) | 2 Phosphatidylglycerol (ditetradec-7-enoyl, n-C14:1) <=> Cardiolipin (tetratetradec-7-enoyl, n-C14:1) + Glycerol | periplasm | - | G_QKI68887__46__1 or G_QKI70431__46__1 or G_QKI69180__46__1 | -
CLPNS161pp: Cardiolipin synthase (periplasmic, n-C16:1) | 2 Phosphatidylglycerol (dihexadec-9-enoyl, n-C16:1) <=> Glycerol + Cardiolipin (tetrahexadec-9-enoyl, n-C16:1) | periplasm | - | - | -
CLPNH161pp: Cardiolipin hydrolase (periplasm, n-C16:1) | H2O + Cardiolipin (tetrahexadec-9-enoyl, n-C16:1) => H+ + 1,2-dihexadec-9-enoyl-sn-glycerol 3-phosphate + Phosphatidylglycerol (dihexadec-9-enoyl, n-C16:1) | periplasm | - | - | -
CLPNS160pp: Cardiolipin synthase (periplasmic, n-C16:0) | 2 Phosphatidylglycerol (dihexadecanoyl, n-C16:0) <=> Glycerol + Cardiolipin (tetrahexadecanoyl, n-C16:0) | periplasm | - | G_QKI68887__46__1 | -
CLPNS120pp: Cardiolipin synthase (periplasmic, n-C12:0) | 2 Phosphatidylglycerol (didodecanoyl, n-C12:0) <=> Cardiolipin (tetradodecanoyl, n-C12:0) + Glycerol | periplasm | - | G_QKI68887__46__1 | -
CLPNS180pp: Cardiolipin synthase (periplasmic, n-C18:0) | 2 Phosphatidylglycerol (dioctadecanoyl, n-C18:0) <=> Glycerol + Cardiolipin (tetraoctadecanoyl, n-C18:0) | periplasm | - | G_QKI68887__46__1 | -
PGPP141pp: Phosphatidylglycerol phosphate phosphatase (periplasm, n-C14:1) | H2O + Phosphatidylglycerophosphate (ditetradec-7-enoyl, n-C14:1) => Phosphatidylglycerol (ditetradec-7-enoyl, n-C14:1) + Phosphate | periplasm | - | G_QKI69846__46__1 | -
PLIPA2G141pp: Phospholipase A2 (phosphatidylglycerol, n-C14:1) (periplasm) | H2O + Phosphatidylglycerol (ditetradec-7-enoyl, n-C14:1) => H+ + Tetradecenoate (n-C14:1) + 1-Acyl-sn-glycero-3-phosphoglycerol (n-C14:1) | periplasm | - | G_QKI69229__46__1 | -
LPLIPAL1G141pp: Lysophospholipase L1 (2-acylglycerophosphoglycerol, n-C14:1) (periplasm) | H2O + 1-Acyl-sn-glycero-3-phosphoglycerol (n-C14:1) => H+ + Tetradecenoate (n-C14:1) + Glycerophosphoglycerol | periplasm | - | G_QKI72929__46__1 | -
GPDDA4pp: Glycerophosphodiester phosphodiesterase (Glycerophosphoglycerol) | H2O + Glycerophosphoglycerol => H+ + Glycerol + Glycerol 3-phosphate | periplasm | 3.1.4.46 | G_QKI72926__46__1 | -
PGPP160pp: Phosphatidylglycerol phosphate phosphatase (periplasm, n-C16:0) | H2O + Phosphatidylglycerophosphate (dihexadecanoyl, n-C16:0) => Phosphatidylglycerol (dihexadecanoyl, n-C16:0) + Phosphate | periplasm | 3.1.3.27 | G_QKI69846__46__1 | -